Gut microbiome atlas model msp_0183: Lysine biosynthesis
Organism: [Acetobacter] sp. 46 36 & CAG:267 / Alphaproteobacteria bacterium UBA7083 (metagenomic species pangenome msp_0183)
11 reactions.
The model file names no subsystems; reactions are grouped by the subsystem or pathway that their identifiers have in BiGG, VMH, KEGG or MetaCyc, so a group may be only a fragment of its pathway.

reaction | equation | compartment | EC | gene rule | PMID
N6-Acetyl-LL-2,6-diaminoheptanedioate amidohydrolase | H2O + N-acetyl-LL-2,6-diaminopimelate -> Acetate + LL-2,6-Diaminopimelate | cytosol | 3.5.1.47 | - | -
N-Succinyl-LL-2,6-diaminoheptanedioate amidohydrolase | H2O + N-Succinyl-L-2,6-diaminopimelate <-> Succinate + LL-2,6-Diaminopimelate | cytosol | 3.5.1.18 | - | -
LL-2,6-Diaminoheptanedioate 2-epimerase | LL-2,6-Diaminopimelate <-> meso-2,6-Diaminopimelate | cytosol | 5.1.1.7 | - | -
meso-2,6-Diaminoheptanedioate carboxy-lyase | H+ + meso-2,6-Diaminopimelate -> CO2 + L-Lysine | cytosol | 4.1.1.20 | - | -
UDP-N-acetylmuramoyl-L-alanyl-D-glutamate:meso-2,6- | ATP + meso-2,6-Diaminopimelate + UDP-N-acetylmuramoyl-L-alanyl-D-glutamate -> ADP + Phosphate + H+ + UDP-N-acetylmuramoyl-L-alanyl-D-gamma-glutamyl-meso-2-6-diaminopimelate | cytosol | 6.3.2.13 | - | -
UDP-N-acetylmuramoyl-L-alanyl-D-glutamyl-meso-2,6- | ATP + Ala-Ala + UDP-N-acetylmuramoyl-L-alanyl-D-gamma-glutamyl-meso-2-6-diaminopimelate -> ADP + Phosphate + H+ + UDP-N-acetylmuramoyl-L-alanyl-D-glutamyl-6-carboxy-L-lysyl-D-alanyl- D-alanine | cytosol | 6.3.2.10, 6.3.2.15 | - | -
LL-2,6-diaminoheptanedioate:2-oxoglutarate aminotransferase | 2-Oxoglutarate + LL-2,6-Diaminopimelate -> H2O + L-Glutamate + H+ + tetrahydrodipicolinate | cytosol | 2.6.1.83 | - | -
Acetyl-L,L-diaminopimelate aminotransferase | 2-Oxoglutarate + N-acetyl-LL-2,6-diaminopimelate <-> L-Glutamate + L-2-Acetamido-6-oxopimelate | cytosol | 2.6.1.- | - | -
N-Succinyl-L-2,6-diaminoheptanedioate:2-ocoglytarate | 2-Oxoglutarate + N-Succinyl-L-2,6-diaminopimelate <-> L-Glutamate + N-Succinyl-L-2-amino-6-oxopimelate | cytosol | 2.6.1.17 | - | -
Acetyl-CoA:L-2,3,4,5-tetrahydrodipicolinate N2-acetyltransferase | H2O + Acetyl-CoA + tetrahydrodipicolinate <-> CoA + L-2-Acetamido-6-oxopimelate | cytosol | 2.3.1.89 | - | -
2,3,4,5-Tetrahydrodipicolinate:NADP+ oxidoreductase | NADP + tetrahydrodipicolinate <-> NADPH + H+ + Dihydrodipicolinate | cytosol | 1.3.1.26 | - | -